One subsystem of ecoli_k12-draft (kshitijtandon/fisabio-gapseq-workshop), a genome-scale metabolic model of an organism or community that the file does not name: 5 reactions and 8 genes.

reaction | equation | compartment | EC | gene rule | PMID
3-oxoadipate:NAD+ oxidoreductase | H+ + NADH + Maleylacetate → NAD + 3-Oxoadipate | cytosol | 1.3.1.32 | NP_414846.1 or NP_415816.1 or NP_415903.4 or NP_415933.1 or NP_415961.1 or NP_416042.2 or NP_417147.1 or NP_418045.4 | -
3-oxoadipate:NADP+ oxidoreductase | H+ + NADPH + Maleylacetate → NADP + 3-Oxoadipate | cytosol | 1.3.1.32 | NP_414846.1 or NP_415816.1 or NP_415903.4 or NP_415933.1 or NP_415961.1 or NP_416042.2 or NP_417147.1 or NP_418045.4 | -
vanillin:NAD oxidoreductase | H2O + NAD + Vanillin → 2 H+ + NADH + Vanillate | cytosol | 1.2.1.67 | NP_414846.1 or NP_415816.1 or NP_415903.4 or NP_415933.1 or NP_415961.1 or NP_416042.2 or NP_417147.1 or NP_418045.4 | -
Vanillin: NAD oxidoreductase (34dhbald) | H2O + NAD + Protocatechualdehyde ⇌ H+ + NADH + Protocatechuate | cytosol | 1.2.1.67 | NP_414846.1 or NP_415816.1 or NP_415903.4 or NP_415933.1 or NP_415961.1 or NP_416042.2 or NP_417147.1 or NP_418045.4 | -
maleylacetate reductase | H+ + NADH + 5-Methylmaleylacetate → NAD + 2-Methyl-3-oxoadipate | cytosol | 1.3.1.32 | NP_414846.1 or NP_415816.1 or NP_415903.4 or NP_415933.1 or NP_415961.1 or NP_416042.2 or NP_417147.1 or NP_418045.4 | -

Genes: NP_414846.1, NP_415816.1, NP_415903.4, NP_415933.1, NP_415961.1, NP_416042.2, NP_417147.1, NP_418045.4

Subsystem: pinoresinol degradation